One subsystem of Path2Models BMID000000140369, a genome-scale metabolic model of Photobacterium profundum SS9: 2 reactions and 5 genes.
The model assigns no subsystems; reactions are grouped by the KEGG pathway of their KEGG reaction, so a group may be only a fragment of its pathway. Arrows are two-way because the pipeline did not curate directions.

1. L-tyrosine:2-oxoglutarate aminotransferase, EC 2.6.1.1, 2.6.1.5, 2.6.1.57, 2.6.1.9
   2-oxoglutarate + L-tyrosine zwitterion ⇌ 3-(4-hydroxyphenyl)pyruvate + L-glutamate  (intracellular)
   Genes: PBPRB0692 or PBPRA1090 or PBPRB1129 or PBPRA2341
   KEGG R00734

2. Prephenate:NAD+ oxidoreductase(decarboxylating), EC 1.3.1.12, 1.3.1.43, 1.3.1.52
   prephenate + NAD(+) ⇌ NADH(2-) + CO(2) + 3-(4-hydroxyphenyl)pyruvate  (intracellular)
   Genes: PBPRA3025
   KEGG R01728

Genes: PBPRB0692, PBPRA1090, PBPRB1129, PBPRA2341, PBPRA3025

Subsystem: Novobiocin biosynthesis